Pentose phosphate pathway in Treponema pallidum subsp. endemicum
Subsystem of 53436.3 (emmamglass/PATHGENN), a genome-scale metabolic model of Treponema pallidum subsp. endemicum. It holds 11 reactions and 11 genes.
The model file names no subsystems; reactions are grouped by the subsystem or pathway that their identifiers have in BiGG, VMH, KEGG or MetaCyc, so a group may be only a fragment of its pathway.
The model names genes by KEGG entries, such as tpa:TP_0264. These are probably homologs, not this organism's own genes.

- deoxyribose-5-phosphate ⇌ Acetaldehyde + Glyceraldehyde3-phosphate in the cytosol. 2-Deoxy-D-Ribose-5-Phosphate Acetaldehyde-Lyase (D-Glyceraldehyde-3-Phosphate-Forming) (EC 4.1.2.4), encoded by tpa:TP_0264.
- alpha-D-Ribose 5-phosphate + D-Xylulose5-phosphate ⇌ Sedoheptulose7-phosphate + Glyceraldehyde3-phosphate in the cytosol. Transketolase (EC 2.2.1.1), encoded by tpo:TPAMA_0560.
- D-Xylulose5-phosphate + D-Erythrose4-phosphate ⇌ 6-O-phosphonato-beta-D-fructofuranose + Glyceraldehyde3-phosphate in the cytosol. D-Fructose 6-phosphate:D-glyceraldehyde-3-phosphate glycolaldehyde transferase (EC 2.2.1.1), encoded by tpo:TPAMA_0560.
- 2-Keto-3-deoxy-6-phosphogluconate ⇌ Pyruvate + Glyceraldehyde3-phosphate in the cytosol. 2-Dehydro-3-Deoxy-D-Gluconate-6-Phosphate D-Glyceraldehyde-3-Phosphate-Lyase (EC 4.1.2.-, 4.1.2.14), encoded by tpa:TP_0568.
- ribose-5-phosphate ⇌ D-Ribulose5-phosphate in the cytosol. 5-phosphoribose isomerase (EC 5.3.1.6), encoded by tpu:TPADAL_0616.
- D-Ribulose5-phosphate ⇌ D-Xylulose5-phosphate in the cytosol. Erythrose-4-Phosphate Epimerase (EC 5.1.3.1), encoded by tpa:TP_0945.
- 6-Phospho-D-gluconate + NADP ⇌ NADPH + CO2 + D-Ribulose5-phosphate in the cytosol. Phosphogluconate Dehydrogenase (Decarboxylating) (EC 1.1.1.351, 1.1.1.44), encoded by tpa:TP_0331.
- Ribose 1-phosphate ⇌ alpha-D-Ribose 5-phosphate in the cytosol. Phosphoglucomutase (EC 5.4.2.2, 5.4.2.7), encoded by tphg:FUT81_01730 or tpc:TPECDC2_0642.
- NADP + beta-D-Glucose 6-phosphate ⇌ NADPH + H+ + 6-phospho-D-glucono-1-5-lactone in the cytosol. 6-phosphoglucose dehydrogenase (EC 1.1.1.49), encoded by tpa:TP_0478.
- 6-phospho-D-glucono-1-5-lactone + H2O ⇌ H+ + 6-Phospho-D-gluconate in the cytosol. 6-Phosphogluconolactonase (EC 3.1.1.31), encoded by tpw:TPANIC_0477.
- ATP + ribose-5-phosphate ⇌ AMP + H+ + PRPP in the cytosol. 5-phosphoribose pyrophosphorylase (EC 2.7.6.1), encoded by tpa:TP_0294.

Genes: tpa:TP_0264, tpa:TP_0945, tpo:TPAMA_0560, tpa:TP_0331, tpa:TP_0568, tpu:TPADAL_0616, tphg:FUT81_01730, tpc:TPECDC2_0642, tpw:TPANIC_0477, tpa:TP_0478, tpa:TP_0294